One subsystem of 33036.3 (emmamglass/ProbioticsAndWomensHealth), a genome-scale metabolic model of Anaerococcus tetradius: 11 reactions and 15 genes.
The model file names no subsystems; reactions are grouped by the subsystem or pathway that their identifiers have in BiGG, VMH, KEGG or MetaCyc, so a group may be only a fragment of its pathway.
Gene identifiers with a prefix, such as dat:HRM2_08670, appear to be sequence matches in KEGG and can belong to other species.

- D-Mannitol + Protein N-pros-phosphohistidine <=> 1-O-phosphonato-D-mannitol + Protein histidine in the cytosol. Protein-N(pai)-phosphohistidine:sugar N(pai)-phosphotransferase (EC 2.7.1.69), encoded by dat:HRM2_08670.
- D-Fructose + Protein N-pros-phosphohistidine <=> D-fructose-1-phosphate + Protein histidine in the cytosol. Protein-N(pai)-phosphohistidine:sugar N(pai)-phosphotransferase (EC 2.7.1.69), encoded by apr:Apre_0383.
- D-fructose-1-phosphate <=> D-Glyceraldehyde + Glycerone-phosphate in the cytosol. D-Fructose 1-phosphate D-glyceraldehyde-3-phosphate-lyase (EC 4.1.2.13), encoded by apr:Apre_0749.
- ATP + D-fructose-1-phosphate <=> ADP + H+ + D-fructose-1,6-bisphosphate in the cytosol. Fructose-1-Phosphate Kinase (EC 2.7.1.56), encoded by apr:Apre_0382 or apr:Apre_0435.
- beta-D-Mannose + Protein N-pros-phosphohistidine <=> D-mannose-6-phosphate + Protein histidine in the cytosol. Protein-N(pai)-phosphohistidine:sugar N(pai)-phosphotransferase (EC 2.7.1.69), encoded by apr:Apre_0202 or apr:Apre_0200 or lzh:D1B17_12095 or apr:Apre_0201.
- D-Mannose1-phosphate <=> D-mannose-6-phosphate in the cytosol. D-Mannose 6-phosphate 1,6-phosphomutase (EC 5.4.2.8), encoded by apr:Apre_0873.
- D-mannose-6-phosphate <=> 6-O-phosphonato-beta-D-fructofuranose in the cytosol. D-mannose-6-phosphate aldose-ketose-isomerase (EC 5.3.1.8), encoded by apr:Apre_0141.
- PPi + 6-O-phosphonato-beta-D-fructofuranose <=> Phosphate + H+ + 1,6-di-O-phosphonato-beta-D-fructofuranose in the cytosol. Diphosphate:Beta-D-Fructose-6-Phosphate 1-Phosphotransferase (EC 2.7.1.90), encoded by apr:Apre_1588.
- ATP + D-Fructose <=> ADP + H+ + 6-O-phosphonato-beta-D-fructofuranose in the cytosol. ATP:D-fructose 6-phosphotransferase (EC 2.7.1.1, 2.7.1.4), encoded by apr:Apre_0154.
- L-Sorbose + Protein N-pros-phosphohistidine <=> L-Sorbose 1P + Protein histidine in the cytosol. Protein-N(pai)-phosphohistidine:sugar N(pai)-phosphotransferase (EC 2.7.1.69), encoded by apr:Apre_0157.
- D-Allose 6-phosphate <=> Allulose 6-phosphate in the cytosol. D-Allose-6-Phosphate Aldose-Ketose-Isomerase (EC 5.3.1.-), encoded by apr:Apre_0972.

Subsystem: Fructose and mannose metabolism